Transport, extracellular in Bacillus atrophaeus 1013 2 (part 2 of 2)
Subsystem of AGORA2 Bacillus atrophaeus 1013 2, a genome-scale metabolic model of Bacillus atrophaeus 1013 2, version 2.01. It holds 194 reactions and 201 genes.

89. Glycine Reversible Transport via Proton Symport (GLYt2r)
   Glycine [extracellular space] + proton [extracellular space] <=> Glycine [cytosol] + proton [cytosol]
   Genes: 723889.3.1491_7.peg or 723889.3.3334_7.peg

90. glycine reversible transport via sodium symport (GLYt4r)
   Glycine [extracellular space] + Sodium [extracellular space] <=> Glycine [cytosol] + Sodium [cytosol]
   Genes: BATR132_RS18250

91. H2O Transport via Diffusion (H2Ot)
   Water [extracellular space] <=> Water [cytosol]

92. Heme transport via ABC system (HEMEti), EC 3.6.3.41
   ATP [cytosol] + Water [cytosol] + Protoheme [extracellular space] => ADP [cytosol] + proton [cytosol] + Protoheme [cytosol] + hydrogenphosphate [cytosol]
   Genes: (BATR132_RS04070 or BATR132_RS19250) and BATR132_RS19245 and (BATR132_RS04060 or BATR132_RS19240)

93. hexanesulfonate transport via ABC system (HEXSabc)
   ATP [cytosol] + Water [cytosol] + hexanesulfonate [extracellular space] => ADP [cytosol] + proton [cytosol] + hexanesulfonate [cytosol] + hydrogenphosphate [cytosol]
   Genes: BATR132_RS04835 and BATR132_RS04830 and BATR132_RS04825

94. Mercury (Hg+2) ABC transporter (HG2abc)
   ATP [cytosol] + Water [cytosol] + Hg2+ [cytosol] => ADP [cytosol] + proton [cytosol] + Hg2+ [extracellular space] + hydrogenphosphate [cytosol]
   Genes: BATR132_RS11530 or BATR132_RS04970 or BATR132_RS04975

95. Transport of L-Histidine by Y+ Transporter (HISCAT1)
   L-histidine [cytosol] <=> L-histidine [extracellular space]
   Genes: 723889.3.1557_16.peg

96. Hydroxymethylpyrimidine transport via ABC (HMPyrABC)
   4-Amino-5-hydroxymethyl-2-methylpyrimidine [extracellular space] + ATP [cytosol] + Water [cytosol] => 4-Amino-5-hydroxymethyl-2-methylpyrimidine [cytosol] + ADP [cytosol] + proton [cytosol] + hydrogenphosphate [cytosol]
   Genes: 723889.3.2399_28.peg or 723889.3.2400_29.peg or 723889.3.2401_26.peg

97. Hypoxanthine Transport (HYXNt)
   Hypoxanthine [extracellular space] <=> Hypoxanthine [cytosol]
   Genes: BATR132_RS15070

98. L-isoleucine reversible transport via proton symport (ILEt2r)
   proton [extracellular space] + L-isoleucine [extracellular space] <=> proton [cytosol] + L-isoleucine [cytosol]
   Genes: BATR132_RS15325

99. Transport of L-Isoleucine  via Sodium Symport (ILEt4)
   L-isoleucine [extracellular space] + Sodium [extracellular space] => L-isoleucine [cytosol] + Sodium [cytosol]
   Genes: 723889.3.3266_27.peg

100. Transport of Inositol via Proton Symport (INSTt2r), EC 2.6.1.42
   proton [extracellular space] + myo-inositol [extracellular space] <=> proton [cytosol] + myo-inositol [cytosol]
   Genes: (BATR132_RS07220 or BATR132_RS18585) or BATR132_RS07275

101. isethionate transport via ABC system (ISETACabc)
   ATP [cytosol] + Water [cytosol] + Isethionic acid [extracellular space] => ADP [cytosol] + proton [cytosol] + Isethionic acid [cytosol] + hydrogenphosphate [cytosol]
   Genes: BATR132_RS04835 and BATR132_RS04830 and BATR132_RS04825

102. Isoniazid permease (ISNZDp)
   Isoniazid [extracellular space] <=> Isoniazid [cytosol]

103. Lactulose transport via proton symport (LACTLt)
   proton [extracellular space] + Lactulose [extracellular space] <=> proton [cytosol] + Lactulose [cytosol]

104. lactose transport via ABC system (import) (LCTSabc)
   ATP [cytosol] + Water [cytosol] + Lactose [extracellular space] => ADP [cytosol] + proton [cytosol] + Lactose [cytosol] + hydrogenphosphate [cytosol]
   Genes: BATR132_RS19000 and BATR132_RS18995 and BATR132_RS19005

105. L-cysteate transport via ABC system (LCYSTabc)
   L-cysteate(1-) [extracellular space] + ATP [cytosol] + Water [cytosol] => L-cysteate(1-) [cytosol] + ADP [cytosol] + proton [cytosol] + hydrogenphosphate [cytosol]
   Genes: BATR132_RS04835 and BATR132_RS04825 and BATR132_RS04830

106. L-leucine reversible transport via proton symport (LEUt2r)
   proton [extracellular space] + L-leucine [extracellular space] <=> proton [cytosol] + L-leucine [cytosol]
   Genes: BATR132_RS15325

107. Transport of L-Leucine via Sodium Symport (LEUt4)
   L-leucine [extracellular space] + Sodium [extracellular space] => L-leucine [cytosol] + Sodium [cytosol]
   Genes: 723889.3.3266_27.peg

108. L-lysine transport out via proton antiport (cytoplasm to extracellular) (LYSt3)
   proton [extracellular space] + L-lysine [cytosol] => proton [cytosol] + L-lysine [extracellular space]
   Genes: BATR132_RS03810 or BATR132_RS10710

109. L-Lactate Reversible Transport via Proton Symport (L_LACt2r)
   proton [extracellular space] + L-lactate [extracellular space] <=> proton [cytosol] + L-lactate [cytosol]
   Genes: BATR132_RS10695 or WP_003328026.1 or BATR132_RS15675

110. na1[c]/malate symporter (MALNAt)
   L-malate [extracellular space] + Sodium [extracellular space] <=> L-malate [cytosol] + Sodium [cytosol]
   Genes: BATR132_RS19275

111. L-malate reversible transport via proton symport (MALt2r)
   proton [extracellular space] + L-malate [extracellular space] <=> proton [cytosol] + L-malate [cytosol]
   Genes: BATR132_RS19275

112. maltohexaose transport via ABC system (MALTHXabc)
   ATP [cytosol] + Water [cytosol] + Maltohexaose [extracellular space] => ADP [cytosol] + proton [cytosol] + Maltohexaose [cytosol] + hydrogenphosphate [cytosol]
   Genes: BATR132_RS10590

113. Maltotriose transport via ABC system (MALTTRabc), EC 3.6.3
   ATP [cytosol] + Water [cytosol] + maltotriose [extracellular space] => ADP [cytosol] + proton [cytosol] + maltotriose [cytosol] + hydrogenphosphate [cytosol]
   Genes: unknown genes and BATR132_RS10590

114. maltose transport via ABC system (MALTabc), EC 3.6.3.19
   ATP [cytosol] + Water [cytosol] + Maltose [extracellular space] => ADP [cytosol] + proton [cytosol] + Maltose [cytosol] + hydrogenphosphate [cytosol]
   Genes: BATR132_RS10590 or (BATR132_RS07745 or BATR132_RS09670) or (BATR132_RS19005 and BATR132_RS19000 and BATR132_RS18995)

115. maltose transport via PEP:Pyr PTS (MALTpts)
   Maltose [extracellular space] + Phosphoenolpyruvate [cytosol] => Maltose 6-phosphate [cytosol] + Pyruvate [cytosol]
   Genes: BATR132_RS18030 and BATR132_RS18030 and BATR132_RS11565 and unknown gene

116. Malate transport via proton symport (2 H) (MALt2_2)
   2 proton [extracellular space] + L-malate [extracellular space] => 2 proton [cytosol] + L-malate [cytosol]
   Genes: BATR132_RS13710

117. mannotriose transport via ABC transporter (MANTRabc)
   ATP [cytosol] + Water [cytosol] + mannotriose (beta-1,4) [extracellular space] => ADP [cytosol] + proton [cytosol] + mannotriose (beta-1,4) [cytosol] + hydrogenphosphate [cytosol]

118. Melibiose transport in via symport, reversible (MELIBt2r)
   proton [extracellular space] + Melibiose [extracellular space] <=> proton [cytosol] + Melibiose [cytosol]
   Genes: BATR132_RS03095

119. L-methionyl-L-alanine transport via ABC system (METALAabc)
   ATP [cytosol] + Water [cytosol] + L-methionyl-L-alanine [extracellular space] => ADP [cytosol] + proton [cytosol] + L-methionyl-L-alanine [cytosol] + hydrogenphosphate [cytosol]
   Genes: (BATR132_RS03525 or BATR132_RS02760 or BATR132_RS03575) or (BATR132_RS02790 or BATR132_RS03535 or BATR132_RS03560) or (BATR132_RS02785 or BATR132_RS03530) or (BATR132_RS03545 or BATR132_RS03570 or BATR132_RS02780)

120. D-methionine transport via ABC system (METDabc)
   ATP [cytosol] + Water [cytosol] + D-Methionine [extracellular space] => ADP [cytosol] + proton [cytosol] + D-Methionine [cytosol] + hydrogenphosphate [cytosol]
   Genes: BATR132_RS09590 and (WP_003327018.1 or WP_004430029.1 or BATR132_RS09595 or BATR132_RS04695) and unknown gene

121. L-methionine S-oxide transport via ABC system (METSOX1abc)
   ATP [cytosol] + Water [cytosol] + L-Methionine Sulfoxide [extracellular space] => ADP [cytosol] + proton [cytosol] + L-Methionine Sulfoxide [cytosol] + hydrogenphosphate [cytosol]
   Genes: BATR132_RS09590 and (WP_003327018.1 or WP_004430029.1 or BATR132_RS09595 or BATR132_RS04695) and unknown gene

122. L-methionine R-oxide transport via ABC system (METSOX2abc)
   ATP [cytosol] + Water [cytosol] + L-methionine-R-sulfoxide [extracellular space] => ADP [cytosol] + proton [cytosol] + L-methionine-R-sulfoxide [cytosol] + hydrogenphosphate [cytosol]
   Genes: (WP_004430029.1 or BATR132_RS09595 or WP_003327018.1 or BATR132_RS04695) and unknown gene and BATR132_RS09590

123. L-methionine transport via ABC system (METabc)
   ATP [cytosol] + Water [cytosol] + L-methionine [extracellular space] => ADP [cytosol] + proton [cytosol] + L-methionine [cytosol] + hydrogenphosphate [cytosol]
   Genes: 723889.3.2037_23.peg or 723889.3.2038_24.peg or 723889.3.2039_25.peg or 723889.3.3168_23.peg or 723889.3.4004_23.peg or 723889.3.987_25.peg

124. L-methionine reversible transport via proton symport (METt2r)
   proton [extracellular space] + L-methionine [extracellular space] <=> proton [cytosol] + L-methionine [cytosol]
   Genes: 723889.3.2867.peg

125. Menaquinone Secretion/ Uptake (Menaquinone 8) (MK8t)
   Menaquinone 8 [cytosol] <=> Menaquinone 8 [extracellular space]

126. mannitol transport via PEP:Pyr PTS (MNLpts)
   D-Mannitol [extracellular space] + Phosphoenolpyruvate [cytosol] => D-Mannitol 1-phosphate [cytosol] + Pyruvate [cytosol]
   Genes: unknown gene and (BATR132_RS10950 or BATR132_RS10945) and BATR132_RS11565 and BATR132_RS10950 and (BATR132_RS10945 or BATR132_RS10950)

127. manganese transport via ABC system (MNabc), EC 3.6.3.35
   ATP [cytosol] + Water [cytosol] + Mn2+ [extracellular space] => ADP [cytosol] + proton [cytosol] + Mn2+ [cytosol] + hydrogenphosphate [cytosol]
   Genes: BATR132_RS14710 and BATR132_RS14720 and BATR132_RS14715 and BATR132_RS14705

128. manganese transport in via proton symport (MNt2)
   proton [extracellular space] + Mn2+ [extracellular space] => proton [cytosol] + Mn2+ [cytosol]
   Genes: BATR132_RS11140

129. molybdate transport via ABC system (MOBDabc), EC 3.6.3.29
   ATP [cytosol] + Water [cytosol] + Molybdate [extracellular space] => ADP [cytosol] + proton [cytosol] + Molybdate [cytosol] + hydrogenphosphate [cytosol]
   Genes: BATR132_RS09280

130. MOPS transport via ABC system (MOPSabc)
   ATP [cytosol] + Water [cytosol] + 3-(n-Morpholino)Propanesulfonic Acid [extracellular space] => ADP [cytosol] + proton [cytosol] + 3-(n-Morpholino)Propanesulfonic Acid [cytosol] + hydrogenphosphate [cytosol]
   Genes: BATR132_RS04835 and BATR132_RS04825 and BATR132_RS04830

131. methanesulfonate transport via ABC system (periplasm) (MSO3abc)
   ATP [cytosol] + Water [cytosol] + methanesulfonate [extracellular space] => ADP [cytosol] + proton [cytosol] + methanesulfonate [cytosol] + hydrogenphosphate [cytosol]
   Genes: BATR132_RS04825 and BATR132_RS04830 and BATR132_RS04835

132. Uptake of Nicotinic Acid (NACUP)
   Nicotinate [extracellular space] => Nicotinate [cytosol]
   Genes: 723889.3.1408.peg or 723889.3.2279.peg

133. sodium transport out via proton antiport (NAt3)
   proton [extracellular space] + Sodium [cytosol] => proton [cytosol] + Sodium [extracellular space]
   Genes: BATR132_RS04310 or (BATR132_RS04925 or BATR132_RS03430 or AAHT65_RS02605) or ((WP_003327783.1 or BATR132_RS04390 or WP_003325561.1) and (BATR132_RS03430 or BATR132_RS04925 or AAHT65_RS02605))

134. Transport of Ammonium ion (NH4tb), EC 3.2.1.18
   Ammonium [extracellular space] <=> Ammonium [cytosol]

135. nitrate transport in via nitrite antiport (NO3t7)
   Nitrite [cytosol] + Nitrate [extracellular space] => Nitrite [extracellular space] + Nitrate [cytosol]
   Genes: 723889.3.1214_9.peg

136. O2 transport in via diffusion (O2t5i)
   O2 [extracellular space] => O2 [cytosol]

137. Octadecanoate transport via proton symport (OCDCAt2)
   proton [extracellular space] + octadecanoate (n-C18:0) [extracellular space] => proton [cytosol] + octadecanoate (n-C18:0) [cytosol]

138. Oxalate secretion by diffusion (OXAte)
   oxalate(2-) [cytosol] => oxalate(2-) [extracellular space]

139. Lead (Pb+2) ABC transporter (PBt)
   ATP [cytosol] + Water [cytosol] + Lead [cytosol] => ADP [cytosol] + proton [cytosol] + Lead [extracellular space] + hydrogenphosphate [cytosol]
   Genes: BATR132_RS11530 or BATR132_RS04975 or BATR132_RS04970

140. pimelate transport via diffusion, reversible (PIMEtr)
   Pimelate [extracellular space] <=> Pimelate [cytosol]

141. phosphate transport via ABC system (PIabc), EC 3.6.3.27
   ATP [cytosol] + Water [cytosol] + hydrogenphosphate [extracellular space] => ADP [cytosol] + proton [cytosol] + 2 hydrogenphosphate [cytosol]
   Genes: BATR132_RS00730 and BATR132_RS00735 and BATR132_RS00740 and (BATR132_RS00745 or BATR132_RS00750)

142. PIt6b irreversible (PIt6bi)
   proton [extracellular space] + hydrogenphosphate [extracellular space] => proton [cytosol] + hydrogenphosphate [cytosol]
   Genes: BATR132_RS02845

143. PIt7ir
   3 Sodium [extracellular space] + hydrogenphosphate [extracellular space] => 3 Sodium [cytosol] + hydrogenphosphate [cytosol]
   Genes: BATR132_RS00525

144. Pantothenate sodium symporter (PNTOt4)
   Sodium [extracellular space] + (R)-Pantothenate [extracellular space] => Sodium [cytosol] + (R)-Pantothenate [cytosol]
   Genes: 723889.3.2305.peg or 723889.3.3989_1.peg

145. Diphosphate export via proton symport (PPIt2e)
   proton [cytosol] + Diphosphate [cytosol] => proton [extracellular space] + Diphosphate [extracellular space]
   Genes: BATR132_RS02845

146. L-proline transport via ABC system (PROabc)
   ATP [cytosol] + Water [cytosol] + L-proline [extracellular space] => ADP [cytosol] + proton [cytosol] + hydrogenphosphate [cytosol] + L-proline [cytosol]
   Genes: BATR132_RS18390 or BATR132_RS18385

147. proline transporter (PROt4r)
   Sodium [extracellular space] + L-proline [extracellular space] <=> Sodium [cytosol] + L-proline [cytosol]
   Genes: BATR132_RS18815

148. riboflavin transport in via proton symport reversible (RIBFLVt2r)
   proton [extracellular space] + Riboflavin [extracellular space] <=> proton [cytosol] + Riboflavin [cytosol]
   Genes: BATR132_RS02095

149. Riboflavin Transport (ATP Dependent) (RIBFLVt3)
   ATP [cytosol] + Water [cytosol] + Riboflavin [extracellular space] => ADP [cytosol] + proton [cytosol] + hydrogenphosphate [cytosol] + Riboflavin [cytosol]
   Genes: 723889.3.428.peg

150. salicin transport via PEP:Pyr PTS (SALCpts)
   Phosphoenolpyruvate [cytosol] + Salicin [extracellular space] => Pyruvate [cytosol] + Salicin 6-phosphate [cytosol]
   Genes: BATR132_RS07470 and BATR132_RS11565 and BATR132_RS07470 and BATR132_RS07470 and unknown gene

151. L-sorbitol transport via passive diffusion (SBT_Lt)
   L-Sorbitol (iMM904) [extracellular space] <=> L-Sorbitol (iMM904) [cytosol]
   Genes: BATR132_RS18530

152. D sorbitol transport via PEPPyr PTS (SBTpts)
   Phosphoenolpyruvate [cytosol] + D-glucitol [extracellular space] => Pyruvate [cytosol] + D-Sorbitol 6-phosphate [cytosol]
   Genes: BATR132_RS11565 and unknown genes

153. D sorbitol transport in via proton symport (SBTt6)
   proton [extracellular space] + D-glucitol [extracellular space] <=> proton [cytosol] + D-glucitol [cytosol]
   Genes: BATR132_RS18530

154. L-serine reversible transport via proton symport (SERt2r)
   proton [extracellular space] + L-serine [extracellular space] <=> proton [cytosol] + L-serine [cytosol]
   Genes: BATR132_RS07100 or BATR132_RS15645

155. Siroheme transport via ABC system (SHEMEabc)
   ATP [cytosol] + Water [cytosol] + Siroheme [extracellular space] => ADP [cytosol] + proton [cytosol] + hydrogenphosphate [cytosol] + Siroheme [cytosol]

156. sulfate transport in via proton symport (SO4t2)
   proton [extracellular space] + sulfate [extracellular space] <=> proton [cytosol] + sulfate [cytosol]
   Genes: BATR132_RS12405 or (BATR132_RS08470 or BATR132_RS15880)

157. stachyose transport via ABC system (import) (STYSabc)
   ATP [cytosol] + Water [cytosol] + Stachyose [extracellular space] => ADP [cytosol] + proton [cytosol] + hydrogenphosphate [cytosol] + Stachyose [cytosol]

158. succinate transport via proton symport (2 H) (SUCCt2_2)
   2 proton [extracellular space] + Succinate [extracellular space] => 2 proton [cytosol] + Succinate [cytosol]
   Genes: BATR132_RS13710

159. succinate transport via proton symport (SUCCt2r)
   proton [extracellular space] + Succinate [extracellular space] <=> proton [cytosol] + Succinate [cytosol]

160. sucrose transport via PEP:Pyr PTS (SUCpts), EC 2.7.1.69
   Phosphoenolpyruvate [cytosol] + Sucrose [extracellular space] => Pyruvate [cytosol] + Sucrose 6-phosphate [cytosol]
   Genes: unknown gene and (BATR132_RS05260 or BATR132_RS05470) and BATR132_RS11565 and (BATR132_RS05470 or BATR132_RS05260)

161. sulfoacetate transport via ABC system (SULFACabc)
   ATP [cytosol] + Water [cytosol] + sulfoacetate [extracellular space] => ADP [cytosol] + proton [cytosol] + hydrogenphosphate [cytosol] + sulfoacetate [cytosol]
   Genes: BATR132_RS04835 and BATR132_RS04825 and BATR132_RS04830

162. taurine transport via ABC system (TAURabc), EC 3.6.3.36
   ATP [cytosol] + Water [cytosol] + Taurine [extracellular space] => ADP [cytosol] + proton [cytosol] + hydrogenphosphate [cytosol] + Taurine [cytosol]
   Genes: BATR132_RS04835 and BATR132_RS04830 and BATR132_RS04825

163. thiamine transport via ABC system (THMabc)
   ATP [cytosol] + Water [cytosol] + Thiamin [extracellular space] => ADP [cytosol] + proton [cytosol] + hydrogenphosphate [cytosol] + Thiamin [cytosol]
   Genes: 723889.3.3146_24.peg or 723889.3.3147_25.peg

164. trehalose transport via PEP:Pyr PTS (TREpts), EC 2.7.1.69
   Phosphoenolpyruvate [cytosol] + Trehalose [extracellular space] => Pyruvate [cytosol] + alpha,alpha-Trehalose 6-phosphate [cytosol]
   Genes: BATR132_RS18245 and unknown gene and BATR132_RS18245 and BATR132_RS11565

165. L-tryptophan reversible transport via proton symport (TRPt2r)
   proton [extracellular space] + L-tryptophan [extracellular space] <=> proton [cytosol] + L-tryptophan [cytosol]
   Genes: 723889.3.886_18.peg

166. uracil transport in via proton symport (URAt2)
   proton [extracellular space] + uracil [extracellular space] => proton [cytosol] + uracil [cytosol]
   Genes: BATR132_RS12355

167. L-valine reversible transport via proton symport (VALt2r)
   proton [extracellular space] + L-valine [extracellular space] <=> proton [cytosol] + L-valine [cytosol]
   Genes: BATR132_RS15325

168. L-Valine Transport in via Sodium Symport (VALt4)
   Sodium [extracellular space] + L-valine [extracellular space] => Sodium [cytosol] + L-valine [cytosol]
   Genes: 723889.3.3266_27.peg

169. xanthine transport in via proton symport (XANt2)
   proton [extracellular space] + Xanthine [extracellular space] => proton [cytosol] + Xanthine [cytosol]
   Genes: 723889.3.531.peg

170. D-xylose transport via ABC system (XYLabc)
   ATP [cytosol] + Water [cytosol] + aldehydo-D-xylose [extracellular space] => ADP [cytosol] + proton [cytosol] + hydrogenphosphate [cytosol] + aldehydo-D-xylose [cytosol]

171. D-Xylose Reversible Transport (XYLt)
   aldehydo-D-xylose [extracellular space] <=> aldehydo-D-xylose [cytosol]
   Genes: BATR132_RS15620

172. zinc transport via ABC system (ZNabc), EC 3.6.3.5
   ATP [cytosol] + Water [cytosol] + Zinc [extracellular space] => ADP [cytosol] + proton [cytosol] + hydrogenphosphate [cytosol] + Zinc [cytosol]
   Genes: BATR132_RS10595 and unknown gene and BATR132_RS10585

173. Major Facilitator(MFS) TCDB:2.A.1.14.6 (r2137)
   Chloride [extracellular space] <=> Chloride [cytosol]

174. 7-Aminoclonazepam transport, reversible, hypothetical reaction (t7ACZP)
   7-Aminoclonazepam [extracellular space] <=> 7-Aminoclonazepam [cytosol]

175. 7-Amino Nitrozepam transport, reversible, hypothetical reaction (tANZP)
   7-Amino Nitrozepam [extracellular space] <=> 7-Amino Nitrozepam [cytosol]

176. Chloramphenicol transport, reversible, hypothetical reaction (tCAP)
   Chloramphenicol [extracellular space] <=> Chloramphenicol [cytosol]

177. Clonazepam transport, reversible, hypothetical reaction (tCZP)
   Clonazepam [extracellular space] <=> Clonazepam [cytosol]

178. Nitrosochloramphenicol transport, reversible, hypothetical reaction (tNCAP)
   Nitrosochloramphenicol [extracellular space] <=> Nitrosochloramphenicol [cytosol]

179. Nitrazepam transport, reversible, hypothetical reaction (tNZP)
   Nitrazepam, Benzalin, Neozepam [extracellular space] <=> Nitrazepam, Benzalin, Neozepam [cytosol]

180. Copper transport via ABC system (Cuabc), EC 3.6.3.4
   ATP [cytosol] + Cu2+ [extracellular space] + Water [cytosol] => ADP [cytosol] + Cu2+ [cytosol] + proton [cytosol] + hydrogenphosphate [cytosol]
   Genes: BATR132_RS04970 or BATR132_RS04975 or WP_003326922.1 or BATR132_RS11530

181. Copper export via ATPase (Cut1), EC 3.6.3, 3.6.3.4
   ATP [cytosol] + Cu2+ [cytosol] + Water [cytosol] => ADP [cytosol] + Cu2+ [extracellular space] + proton [cytosol] + hydrogenphosphate [cytosol]
   Genes: BATR132_RS11530 or BATR132_RS04975 or WP_003326922.1 or BATR132_RS04970

182. glucose/mannose:H+ permease (D_GLUMANt)
   D-Glutamate [extracellular space] + proton [cytosol] + D-Mannose [cytosol] <=> D-Glutamate [cytosol] + proton [extracellular space] + D-Mannose [extracellular space]
   Genes: BATR132_RS08450

183. D-mannose transport via PEP:Pyr PTS (MANpts)
   D-Mannose [extracellular space] + Phosphoenolpyruvate [cytosol] => D-Mannose 6-phosphate [cytosol] + Pyruvate [cytosol]
   Genes: BATR132_RS14175 and unknown gene and BATR132_RS14175 and BATR132_RS14175 and BATR132_RS11565

184. D-mannose transport in via proton symport reversible (MANt2r)
   proton [extracellular space] + D-Mannose [extracellular space] <=> proton [cytosol] + D-Mannose [cytosol]
   Genes: BATR132_RS08450

185. Folate Transport by ABCa11 (FOLABCCte)
   ATP [cytosol] + Folate [cytosol] + Water [cytosol] => ADP [cytosol] + Folate [extracellular space] + proton [cytosol] + hydrogenphosphate [cytosol]
   Genes: 723889.3.3702_27.peg or 723889.3.3703_27.peg or 723889.3.3704_26.peg

186. Folate transport via ECF transporter (FOLabc)
   ATP [cytosol] + Folate [extracellular space] + Water [cytosol] => ADP [cytosol] + Folate [cytosol] + proton [cytosol] + hydrogenphosphate [cytosol]

187. Fumarate transport via diffusion (FUMt)
   Fumarate [cytosol] <=> Fumarate [extracellular space]
   Genes: BATR132_RS13695

188. Fumarate transport via proton symport (2 H) (FUMt2_2)
   Fumarate [extracellular space] + 2 proton [extracellular space] => Fumarate [cytosol] + 2 proton [cytosol]
   Genes: BATR132_RS13710

189. potassium transport via uniport reversible (facilitated diffusion) (Kt1r)
   potassium [extracellular space] <=> potassium [cytosol]

190. potassium proton antiporter irreversible (Kt3)
   proton [extracellular space] + potassium [cytosol] => proton [cytosol] + potassium [extracellular space]
   Genes: BATR132_RS11355 or BATR132_RS14515 or (BATR132_RS05210 or BATR132_RS14520 or BATR132_RS11855)

191. magnesium transport via ABC system (MG2abc), EC 3.6.3.2
   ATP [cytosol] + Water [cytosol] + magnesium [extracellular space] => ADP [cytosol] + proton [cytosol] + magnesium [cytosol] + hydrogenphosphate [cytosol]

192. magnesium transport in/out via permease (no H+) (MGt5)
   magnesium [cytosol] <=> magnesium [extracellular space]
   Genes: (WP_003325425.1 or WP_003327359.1) or (BATR132_RS18125 or BATR132_RS00850 or WP_004430503.1)

193. D-ribose transport out via ABC system (RIBABCte)
   ATP [cytosol] + Water [cytosol] + D-ribose [cytosol] => ADP [cytosol] + proton [cytosol] + hydrogenphosphate [cytosol] + D-ribose [extracellular space]
   Genes: BATR132_RS16510 and BATR132_RS16520 and BATR132_RS16515 and BATR132_RS16505

194. D-ribose transport via ABC system (RIBabc), EC 3.6.3.17
   ATP [cytosol] + Water [cytosol] + D-ribose [extracellular space] => ADP [cytosol] + proton [cytosol] + hydrogenphosphate [cytosol] + D-ribose [cytosol]
   Genes: BATR132_RS16510 and BATR132_RS16520 and BATR132_RS16515 and BATR132_RS16505